lane821s003037_bin.1.p (franciscozorrilla/soil_auxo): Membrane bioenergetics
Organism: an organism or community that the file does not name
6 reactions and 12 genes.
The model file names no subsystems; reactions are grouped by the subsystem or pathway that their identifiers have in BiGG, VMH, KEGG or MetaCyc, so a group may be only a fragment of its pathway.

- FMN C17H19N4O9P + H+ + NADPH => Flavin mononucleotide reduced C17H21N4O9P + NADP+ in the cytosol. FMN reductase  NADPH dependent, encoded by NODE_13_length_225147_cov_503_054179_48.
- Farnesyl diphosphate + H2O + Protoheme => Heme O C49H56FeN4O5 + Diphosphate in the cytosol. Heme O synthase (EC 2.5.1.-), encoded by NODE_4_length_526974_cov_500_803045_332.
- 2 H+ [cytosol] + Menaquinol 7 [cytosol] + 0.5 O2 [cytosol] => H2O [cytosol] + 2 H+ [extracellular space] + Menaquinone 7 [cytosol]. Menaquinol oxidase  71 protons, encoded by NODE_7_length_336939_cov_544_190458_53 and NODE_7_length_336939_cov_544_190458_54.
- H+ + Menaquinone 7 + NADH => Menaquinol 7 + NAD+ in the cytosol. NADH dehydrogenase  Menaquinone 7  no proton, encoded by NODE_1_length_1559792_cov_424_645268_329 or NODE_4_length_526974_cov_500_803045_296 or NODE_4_length_526974_cov_500_803045_312.
- 4 H+ [cytosol] + Menaquinol 7 [cytosol] + 0.5 O2 [cytosol] => H2O [cytosol] + 4 H+ [extracellular space] + Menaquinone 7 [cytosol]. Menauinol oxidase  72 protons, encoded by NODE_6_length_462789_cov_481_923985_111 and NODE_6_length_462789_cov_481_923985_112 and NODE_6_length_462789_cov_481_923985_113 and NODE_6_length_462789_cov_481_923985_114.
- 2 H+ [cytosol] + Menaquinol 7 [cytosol] + Nitrate [cytosol] => H2O [cytosol] + 2 H+ [extracellular space] + Menaquinone 7 [cytosol] + Nitrite [cytosol]. Nitrate reductase, encoded by NODE_2_length_962500_cov_392_944543_527.

Genes: NODE_7_length_336939_cov_544_190458_53, NODE_7_length_336939_cov_544_190458_54, NODE_6_length_462789_cov_481_923985_111, NODE_6_length_462789_cov_481_923985_112, NODE_6_length_462789_cov_481_923985_113, NODE_6_length_462789_cov_481_923985_114, NODE_13_length_225147_cov_503_054179_48, NODE_4_length_526974_cov_500_803045_332, NODE_1_length_1559792_cov_424_645268_329, NODE_4_length_526974_cov_500_803045_296, NODE_4_length_526974_cov_500_803045_312, NODE_2_length_962500_cov_392_944543_527